Lactobacillus reuteri strain 482_54 (Tjmoutinho/Lactobacillus): Pyrimidine metabolism
Organism: Limosilactobacillus reuteri
48 reactions and 37 genes.
The model file names no subsystems; reactions are grouped by the subsystem or pathway that their identifiers have in BiGG, VMH, KEGG or MetaCyc, so a group may be only a fragment of its pathway.

- ATP + CMP + H+ <-> ADP + CDP in the cytosol. ATP:CMP phosphotransferase (EC 2.7.4.14, 2.7.4.25), encoded by 1598_._177_._peg_._1675.
- CDP + trdrd -> H2O + dCDP + trdox in the cytosol. 2'-Deoxycytidine diphosphate:oxidized-thioredoxin 2'-oxidoreductase (EC 1.17.4.1), encoded by 1598_._177_._peg_._1315 and 1598_._177_._peg_._526 and 1598_._177_._peg_._527.
- ATP + dCDP <-> ADP + dCTP in the cytosol. ATP:dCDP phosphotransferase (EC 2.7.4.6), encoded by 1598_._177_._peg_._1834.
- ATP + H+ + dCMP <-> ADP + dCDP in the cytosol. ATP:dCMP phosphotransferase (EC 2.7.4.14, 2.7.4.25), encoded by 1598_._177_._peg_._1675.
- NADPH + H+ + trdox <-> NADP + trdrd in the cytosol. NADPH:oxidized-thioredoxin oxidoreductase (EC 1.6.4.5, 1.8.1.9), encoded by 1598_._177_._peg_._312 or 1598_._177_._peg_._388.
- CTP + trdrd -> H2O + dCTP + trdox in the cytosol. 2'-Deoxyuridine 5'-triphosphate:oxydized-thioredoxin 2'-oxidoreductase (EC 1.17.4.2), encoded by 1598_._177_._peg_._328.
- UTP + trdrd -> H2O + dUTP + trdox in the cytosol. 2'-Deoxyuridine 5'-triphosphate:oxydized-thioredoxin 2'-oxidoreductase (EC 1.17.4.2), encoded by 1598_._177_._peg_._328.
- ATP + dUDP <-> ADP + dUTP in the cytosol. ATP:dUDP phosphotransferase (EC 2.7.4.6), encoded by 1598_._177_._peg_._1834.
- H2O + dUTP -> PPi + 2 H+ + dUMP in the cytosol. dUTP nucleotidohydrolase (EC 3.6.1.19, 3.6.1.23), encoded by 1598_._177_._peg_._1636.
- ATP + Deoxyuridine <-> ADP + H+ + dUMP in the cytosol. ATP:deoxyuridine 5'-phosphotransferase (EC 2.7.1.21), encoded by 1598_._177_._peg_._890.
- ATP + H+ + dUMP <-> ADP + dUDP in the cytosol. ATP:dUMP phosphotransferase (EC 2.7.4.4, 2.7.4.9), encoded by 1598_._177_._peg_._1274 or 1598_._177_._peg_._1727.
- H2O + dUMP -> Phosphate + Deoxyuridine in the cytosol. 2'-Deoxyuridine 5'-monophosphate phosphohydrolase (EC 3.1.3.5), encoded by 1598_._177_._peg_._570.
- Phosphate + Deoxyuridine <-> Uracil + deoxyribose-1-phosphate in the cytosol. deoxyuridine:orthophosphate 2-deoxy-D-ribosyltransferase (EC 2.4.2.1, 2.4.2.23, 2.4.2.3), encoded by 1598_._177_._peg_._799 or 1598_._177_._peg_._798.
- Uracil + ribose-5-phosphate -> H2O + Pseudouridine 5'-phosphate in the cytosol. uracil hydro-lyase (adding D-ribose 5-phosphate;pseudouridine-5'-phosphate-forming) (EC 3.2.-.-, 4.2.1.70), encoded by 1598_._177_._peg_._1879 and 1598_._177_._peg_._2254.
- Uracil + PRPP -> PPi + H+ + UMP in the cytosol. UMP:diphosphate phospho-alpha-D-ribosyltransferase (EC 2.4.2.9), encoded by 1598_._177_._peg_._1229 and 1598_._177_._peg_._885.
- H2O + UMP -> Phosphate + Uridine in the cytosol. Uridine 5'-monophosphate phosphohydrolase (EC 3.1.3.5), encoded by 1598_._177_._peg_._570.
- Phosphate + Uridine <-> Uracil + Ribose 1-phosphate in the cytosol. Uridine:phosphate alpha-D-ribosyltransferase (EC 2.4.2.2, 2.4.2.3), encoded by 1598_._177_._peg_._798.
- Phosphate + Cytidine <-> Cytosine + Ribose 1-phosphate in the cytosol. Cytidine:orthophosphate alpha-D-ribosyltransferase (EC 2.4.2.2), encoded by 1598_._177_._peg_._798.
- H2O + H+ + Cytosine -> NH3 + Uracil in the cytosol. Cytosine aminohydrolase (EC 3.5.4.1), encoded by 1598_._177_._peg_._610.
- GTP + Uridine <-> GDP + H+ + UMP in the cytosol. GTP:uridine 5'-phosphotransferase (EC 2.7.1.48), encoded by 1598_._177_._peg_._679.
- ATP + H+ + UMP <-> ADP + UDP in the cytosol. ATP:UMP phosphotransferase (EC 2.7.4.14, 2.7.4.22, 2.7.4.4), encoded by 1598_._177_._peg_._2092 or (1598_._177_._peg_._1274 or 1598_._177_._peg_._1727).
- ATP + Uridine <-> ADP + H+ + UMP in the cytosol. ATP:uridine 5'-phosphotransferase (EC 2.7.1.48), encoded by 1598_._177_._peg_._679.
- ITP + Uridine <-> H+ + IDP + UMP in the cytosol. ITP:uridine 5'-phosphotransferase (EC 2.7.1.48), encoded by 1598_._177_._peg_._679.
- ITP + Cytidine <-> CMP + H+ + IDP in the cytosol. ITP:cytidine 5'-phosphotransferase (EC 2.7.1.48), encoded by 1598_._177_._peg_._1675.
- 5-10-Methylenetetrahydrofolate + dUMP -> dTMP + Dihydrofolate in the cytosol. 5,10-Methylenetetrahydrofolate:dUMP C-methyltransferase (EC 2.1.1.45), encoded by 1598_._177_._peg_._1668.
- H2O + dTMP -> Phosphate + Thymidine in the cytosol. Thymidylate 5'-phosphohydrolase (EC 3.1.3.35, 3.1.3.5), encoded by 1598_._177_._peg_._570.
- ATP + Thymidine <-> ADP + H+ + dTMP in the cytosol. ATP:thymidine 5'-phosphotransferase (EC 2.7.1.21), encoded by 1598_._177_._peg_._890.
- ATP + H+ + dTMP <-> ADP + dTDP in the cytosol. ATP:dTMP phosphotransferase (EC 2.7.4.12, 2.7.4.13, 2.7.4.9), encoded by 1598_._177_._peg_._519.
- ATP + dTDP <-> ADP + TTP in the cytosol. ATP:dTDP phosphotransferase (EC 2.7.4.6), encoded by 1598_._177_._peg_._1834.
- UDP + trdrd -> H2O + dUDP + trdox in the cytosol. 2'-Deoxyuridine 5'-diphosphate:oxidized-thioredoxin 2'-oxidoreductase (EC 1.17.4.1), encoded by 1598_._177_._peg_._1315 and 1598_._177_._peg_._526 and 1598_._177_._peg_._527.
- ATP + CDP <-> ADP + CTP in the cytosol. ATP:CDP phosphotransferase (EC 2.7.4.6), encoded by 1598_._177_._peg_._1834.
- ATP + NH3 + UTP <-> ADP + Phosphate + CTP + 2 H+ in the cytosol. UTP:ammonia ligase(ADP-forming) (EC 6.3.4.2), encoded by 1598_._177_._peg_._2130 or 1598_._177_._peg_._1904.
- H2O + dCMP -> Phosphate + Deoxycytidine in the cytosol. 2'-Deoxycytidine 5'-monophosphate phosphohydrolase (EC 3.1.3.-, 3.1.3.5), encoded by 1598_._177_._peg_._570.
- H2O + H+ + Deoxycytidine -> NH3 + Deoxyuridine in the cytosol. Deoxycytidine aminohydrolase (EC 3.5.4.14, 3.5.4.5), encoded by 1598_._177_._peg_._1266.
- H2O + H+ + dCMP -> NH3 + dUMP in the cytosol. dCMP aminohydrolase (EC 3.5.4.12), encoded by 1598_._177_._peg_._1588.
- PRPP + Orotate -> PPi + H+ + Orotidylic acid in the cytosol. Orotidine-5'-phosphate:diphosphate phospho-alpha-D-ribosyl-transferase (EC 2.4.2.10), encoded by 1598_._177_._peg_._812 or 1598_._177_._peg_._754.
- H+ + Orotidylic acid -> CO2 + UMP in the cytosol. orotidine-5'-phosphate carboxy-lyase (UMP-forming) (EC 4.1.1.23), encoded by 1598_._177_._peg_._811.
- H2O + S-Dihydroorotate <-> H+ + N-Carbamoyl-L-aspartate in the cytosol. (S)-Dihydroorotate amidohydrolase (EC 3.5.2.3), encoded by 1598_._177_._peg_._809.
- H2O + CMP -> Phosphate + Cytidine in the cytosol. Cytidine-5'-monophosphate phosphohydrolase (EC 3.1.3.5, 3.1.3.91), encoded by 1598_._177_._peg_._570.
- GTP + Cytidine <-> GDP + CMP + H+ in the cytosol. GTP:cytidine 5'-phosphotransferase (EC 2.7.1.-, 2.7.1.48), encoded by 1598_._177_._peg_._679.
- ATP + Cytidine <-> ADP + CMP + H+ in the cytosol. ATP:cytidine 5'-phosphotransferase (EC 2.7.1.-, 2.7.1.213, 2.7.1.48), encoded by 1598_._177_._peg_._679.
- UTP + Cytidine <-> UDP + CMP + H+ in the cytosol. UTP:cytidine 5'-phosphotransferase (EC 2.7.1.48), encoded by 1598_._177_._peg_._679.
- H2O + H+ + Cytidine -> NH3 + Uridine in the cytosol. Cytidine aminohydrolase (EC 3.5.4.5), encoded by 1598_._177_._peg_._1266.
- H2O + H+ + 5-Methylcytosine -> NH3 + Thymine in the cytosol. 5-Methylcytosine aminohydrolase (EC 3.5.4.1), encoded by 1598_._177_._peg_._610.
- H2O + 2 ATP + L-Glutamine + H2CO3 -> 2 ADP + Phosphate + L-Glutamate + 2 H+ + Carbamoylphosphate in the cytosol. hydrogen-carbonate:L-glutamine amido-ligase (ADP-forming, carbamate-phosphorylating) (EC 6.3.5.5), encoded by (1598_._177_._peg_._1218 or 1598_._177_._peg_._2253) and (1598_._177_._peg_._1219 or 1598_._177_._peg_._2252).
- L-Aspartate + Carbamoylphosphate -> Phosphate + H+ + N-Carbamoyl-L-aspartate in the cytosol. Carbamoyl-phosphate:L-aspartate carbamoyltransferase (EC 2.1.3.2), encoded by 1598_._177_._peg_._808.
- ATP + UDP <-> ADP + UTP in the cytosol. ATP:UDP phosphotransferase (EC 2.7.4.6), encoded by 1598_._177_._peg_._1834.
- H2O + ATP + L-Glutamine + UTP -> ADP + Phosphate + L-Glutamate + CTP + 2 H+ in the cytosol. UTP:L-glutamine amido-ligase (ADP-forming) (EC 6.3.4.2), encoded by 1598_._177_._peg_._2130 or 1598_._177_._peg_._1904.